One subsystem of EMBL GEMs Anaerostipes caccae DSM 14662, a genome-scale metabolic model of Anaerostipes caccae DSM 14662: 3 reactions and 2 genes.
The model file names no subsystems; reactions are grouped by the subsystem or pathway that their identifiers have in BiGG, VMH, KEGG or MetaCyc, so a group may be only a fragment of its pathway.

1. Malic enzyme (NAD), EC 1.1.1.39
   L-Malate + NAD+ → CO2 + NADH + Pyruvate  (cytosol)
   Genes: WP_006567503.1

2. Malic enzyme (NADP), EC 1.1.1.40
   L-Malate + NADP+ → CO2 + NADPH + Pyruvate  (cytosol)
   Genes: WP_006567503.1

3. Inorganic diphosphatase, EC 3.6.1.1
   H2O + Diphosphate → H+ + 2 Phosphate  (cytosol)
   Genes: WP_006566158.1

Subsystem: Anaplerotic Reactions